One subsystem of NCI_H226_Zielinski_2017_core (PhysiCelldFBA/dfba_sbml_models), a genome-scale metabolic model of Homo sapiens: 12 reactions.
The model file names no subsystems; reactions are grouped by the subsystem or pathway that their identifiers have in BiGG, VMH, KEGG or MetaCyc, so a group may be only a fragment of its pathway.

reaction | equation | compartment | EC | gene rule | PMID
ADP transporter, peroxisomal | ADP [cytosol] <=> ADP [peroxisome] | several | - | - | -
ATP transporter, peroxisomal | ATP [cytosol] <=> ATP [peroxisome] | several | - | - | -
CO2 peroxisomal transport | CO2 [cytosol] <=> CO2 [peroxisome] | several | - | - | -
coenzyme A transport, peroxisomal | CoA [cytosol] <=> CoA [peroxisome] | several | - | - | -
lipid, flip-flop intracellular transport | Farnesyl diphosphate [peroxisome] <=> Farnesyl diphosphate [endoplasmic reticulum] | several | - | - | -
H2O transport, peroxisomal | H2O [cytosol] <=> H2O [peroxisome] | several | - | - | -
Hydroxymethylglutaryl-CoA reversible peroxisomal transport | Hydroxymethylglutaryl-CoA [cytosol] <=> Hydroxymethylglutaryl-CoA [peroxisome] | several | - | - | -
H transporter, peroxisome | H+ [cytosol] <=> H+ [peroxisome] | several | - | - | -
NADPH transporter, peroxisome | NADPH [cytosol] => NADPH [peroxisome] | several | - | - | -
NADP transporter, peroxisome | NADP+ [peroxisome] => NADP+ [cytosol] | several | - | - | -
O2  transport, peroxisomal | O2 [cytosol] <=> O2 [peroxisome] | several | - | - | -
Diphosphate transporter, peroxisome | Diphosphate [cytosol] <=> Diphosphate [peroxisome] | several | - | - | -

Subsystem: Transport, Peroxisomal